One subsystem of ectocyc_23_juillet_correct_with_REVERSE (sthiele/pyasp), a genome-scale metabolic model of an organism or community that the file does not name: 8 reactions.
The model file names no subsystems; reactions are grouped by the subsystem or pathway that their identifiers have in BiGG, VMH, KEGG or MetaCyc, so a group may be only a fragment of its pathway.

1. sn-Glycerol-3-phosphate:NAD+ 2-oxidoreductase
   dihydroxyacetone phosphate: C3H5O6P + NAD(P)H: + H+: H -> sn-glycerol-3-phosphate: C3H7O6P + NAD(P)+:  (CCO-CYTOSOL)

2. stearoyl-glycerol-3-phosphate O-acyltransferase
   a long-chain acyl-CoA: + sn-glycerol-3-phosphate: C3H7O6P -> a 1-acyl-sn-glycerol-3-phosphate: + coenzyme A: C21H32N7O16P3S  (CCO-CYTOSOL)

3. Glycerol-3-phosphate O-acyltransferase
   an acyl-[acp]: + sn-glycerol-3-phosphate: C3H7O6P <-> a 1-acyl-sn-glycerol-3-phosphate: + a holo-[acp]:  (CCO-CYTOSOL)

4. 1-acyl-sn-glycero-3-phosphate acyltransferase
   a long-chain acyl-CoA: + a 1-acyl-sn-glycerol-3-phosphate: -> a 1,2-diacyl-sn-glycerol-3-phosphate: + coenzyme A: C21H32N7O16P3S  (CCO-CYTOSOL)

5. CDP diglyceride pyrophosphorylase
   CTP: C9H12N3O14P3 + a 1,2-diacyl-sn-glycerol-3-phosphate: + H+: H -> a CDP-diacylglycerol: + diphosphate: HO7P2  (CCO-CYTOSOL)

6. CDP-diacylglycerol-L-serine O-phosphatidyltransferase
   a CDP-diacylglycerol: + L-serine: C3H7NO3 <-> CMP: C9H12N3O8P + an L-1-phosphatidylserine: + H+: H  (CCO-CYTOSOL)

7. 3-phosphatidyl-1'-glycerol-3'-phosphate synthase
   a CDP-diacylglycerol: + sn-glycerol-3-phosphate: C3H7O6P -> CMP: C9H12N3O8P + an L-1-phosphatidylglycerol-phosphate: + H+: H  (CCO-CYTOSOL)

8. PGP phosphatase
   an L-1-phosphatidylglycerol-phosphate: + H2O: H2O -> an L-1-phosphatidyl-glycerol: + phosphate: HO4P  (CCO-CYTOSOL)

Subsystem: superpathway of phospholipid biosynthesis I (bacteria)